bin_023 (David-Lee86/min-com-choc): Reactions with no subsystem (part 2 of 7)
Organism: an organism or community that the file does not name
1064 reactions and 1156 genes.

166. RXN-22606
   L-cysteine + fumarate => S-(2-succinyl)-L-cysteine  (cytosol)

167. Succinate:CoA ligase (ADP-forming)
   succinate + CoA + ATP <=> succinyl-CoA + ADP + phosphate  (cytosol)
   Genes: (bin_023_contig45_41899_42153_+) or (bin_023_contig45_40004_40309_+) or (bin_023_contig45_41477_41878_+) or (bin_023_contig45_41166_41348_+) or (bin_023_contig45_40627_41166_+)

168. D-Fructose 1-phosphate D-glyceraldehyde-3-phosphate-lyase
   β-D-fructofuranose 1-phosphate <=> glycerone phosphate + D-glyceraldehyde  (cytosol)
   Genes: (bin_023_contig36_64530_65321_+) or (bin_023_contig36_64246_64557_+)

169. RXN-19916
   D-sedoheptulose 1-phosphate <=> glycerone phosphate + D-erythrose  (cytosol)
   Genes: (bin_023_contig36_64530_65321_+) or (bin_023_contig36_64246_64557_+)

170. Sedoheptulose 1,7-bisphosphate D-glyceraldehyde-3-phosphate-lyase
   D-sedoheptulose 1,7-bisphosphate <=> glycerone phosphate + D-erythrose 4-phosphate  (cytosol)
   Genes: (bin_023_contig36_64530_65321_+) or (bin_023_contig36_64246_64557_+)

171. RXN-22715
   D-erythrose 4-phosphate <=> D-threose 4-phosphate  (cytosol)
   Genes: bin_023_contig57_75801_76367_+

172. RXN-17762
   D-erythrulose 4-phosphate <=> D-erythrose 4-phosphate  (cytosol)
   Genes: bin_023_contig56_87627_88091_+

173. (S)-Malate:NADP+ oxidoreductase
   (S)-malate + NADP+ <=> H+ + NADPH + oxaloacetate  (cytosol)

174. Oxaloacetate carboxy-lyase
   oxaloacetate + H+ => pyruvate + CO2  (cytosol)
   Genes: bin_023_contig72_36945_37373_-

175. pyruvate:thiamin diphosphate acetaldehydetransferase (decarboxylating)
   H+ + pyruvate + thiamine diphosphate => 2-(α-hydroxyethyl)thiamine diphosphate + CO2  (cytosol)

176. 2-(α-hydroxyethyl)-TPP:[dihydrolipoyllysine-residue acetyltransferase]-lipoyllysine acetyltransferase
   2-(α-hydroxyethyl)thiamine diphosphate + a [pyruvate dehydrogenase E2 protein] N6-lipoyl-L-lysine => a [pyruvate dehydrogenase E2 protein] N6-S-acetyldihydrolipoyl-L-lysine + thiamine diphosphate  (cytosol)

177. RXN-19736
   oxaloacetate [cytosol] + H+ [cytosol] + 2 Na+ [cytosol] => pyruvate [cytosol] + CO2 [cytosol] + 2 Na+ [extracellular]
   Genes: bin_023_contig72_36945_37373_-

178. citrate synthase
   glycolyl-CoA + H2O + oxaloacetate => 1,2-dihydroxypropane-1,2,3-tricarboxylate + CoA + H+  (cytosol)
   Genes: (bin_023_contig45_30824_31669_-) or (bin_023_contig45_30384_30848_-)

179. malate dehydrogenase (decarboxylating) (NAD+)
   (S)-malate + NAD+ => pyruvate + CO2 + NADH  (cytosol)
   Genes: (bin_023_contig39_53021_53305_-) or (bin_023_contig39_53257_54717_-)

180. RXN-21607
   glutaraldehyde + H2O + 2 an oxidized ferredoxin [iron-sulfur] cluster => glutarate semialdehyde + 3 H+ + 2 a reduced ferredoxin [iron-sulfur] cluster  (cytosol)
   Genes: (bin_023_contig57_9299_11080_-) or (bin_023_contig57_10740_11402_-)

181. RXN-8182
   glutarate semialdehyde + NADP+ + H2O <=> glutarate + NADPH + 2 H+  (cytosol)
   Genes: (bin_023_contig35_10506_11447_-) or (bin_023_contig35_10008_10163_-) or (bin_023_contig56_4394_4861_+) or (bin_023_contig56_5201_5782_+) or (bin_023_contig35_10153_10503_-)

182. AOR
   an aldehyde + H2O + 2 an oxidized ferredoxin [iron-sulfur] cluster <=> a carboxylate + 3 H+ + 2 a reduced ferredoxin [iron-sulfur] cluster  (cytosol)
   Genes: (bin_023_contig57_9299_11080_-) or (bin_023_contig57_10740_11402_-)

183. 1,3-diphosphoglycerate phosphatase
   H2O + an acyl phosphate <=> phosphate + a carboxylate + H+  (cytosol)
   Genes: bin_023_contig70_32041_32319_-

184. RXN-21603
   acetaldehyde + H2O + 2 an oxidized ferredoxin [iron-sulfur] cluster => acetate + 3 H+ + 2 a reduced ferredoxin [iron-sulfur] cluster  (cytosol)
   Genes: (bin_023_contig57_9299_11080_-) or (bin_023_contig57_10740_11402_-)

185. RXN-21606
   1-propanal + H2O + 2 an oxidized ferredoxin [iron-sulfur] cluster => propanoate + 3 H+ + 2 a reduced ferredoxin [iron-sulfur] cluster  (cytosol)
   Genes: (bin_023_contig57_9299_11080_-) or (bin_023_contig57_10740_11402_-)

186. RXN-21605
   1-butanal + H2O + 2 an oxidized ferredoxin [iron-sulfur] cluster => butanoate + 3 H+ + 2 a reduced ferredoxin [iron-sulfur] cluster  (cytosol)
   Genes: (bin_023_contig57_9299_11080_-) or (bin_023_contig57_10740_11402_-)

187. RXN-21604
   crotonaldehyde + H2O + 2 an oxidized ferredoxin [iron-sulfur] cluster => crotonate + 3 H+ + 2 a reduced ferredoxin [iron-sulfur] cluster  (cytosol)
   Genes: (bin_023_contig57_9299_11080_-) or (bin_023_contig57_10740_11402_-)

188. medium-chain fatty acid-CoA ligase
   crotonate + a soluble [acyl-carrier protein] + ATP => a crotonyl-[acp] + AMP + diphosphate  (cytosol)
   Genes: (bin_023_contig103_5265_5687_+) or (bin_023_contig103_6522_6929_+) or (bin_023_contig103_5687_5881_+) or (bin_023_contig103_5981_6511_+) or (bin_023_contig103_5884_6021_+)

189. RXN-22667
   crotonate + ATP + H+ => (crotonyl)adenylate + diphosphate  (cytosol)

190. RXN-22668
   (crotonyl)adenylate + a soluble [acyl-carrier protein] => a crotonyl-[acp] + AMP + H+  (cytosol)

191. 3,4-Dihydroxy-2-butanone 4-phosphate synthase
   D-ribulose 5-phosphate <=> H+ + formate + 1-deoxy-L-glycero-tetrulose 4-phosphate  (cytosol)
   Genes: bin_023_contig56_43225_43878_-

192. formaldehyde thf binding
   formaldehyde + a tetrahydrofolate => a 5,10-methylenetetrahydrofolate + H2O  (cytosol)

193. RXN0-986
   an N1-ethyladenine in DNA + 2-oxoglutarate + dioxygen => an adenine in DNA + acetaldehyde + succinate + CO2  (cytosol)
   Genes: (bin_023_contig56_36053_36523_-) or (bin_023_contig56_36544_36774_-)

194. RXN-9560
   norfuraneol + acetaldehyde => (2E)-2-ethylidene-4-hydroxy-5-methyl-3(2H)-furanone + H2O  (cytosol)

195. L-Allothreonine acetaldehyde-lyase
   L-allo-threonine <=> glycine + acetaldehyde  (cytosol)
   Genes: bin_023_contig49_7596_8510_+

196. 4-hydroxy-L-threonine aldolase
   4-hydroxy-L-threonine <=> glycine + glycolaldehyde  (cytosol)
   Genes: bin_023_contig49_7596_8510_+

197. RXN-18819
   D-ribose + glycine => norfuraneol + 2 H2O + glycine  (cytosol)

198. phenylserine aldolase
   L-threo-3-phenylserine <=> glycine + benzaldehyde  (cytosol)
   Genes: bin_023_contig49_7596_8510_+

199. RXN-15682
   3-benzyl-3,6 -bis(cysteinylglycine)- 6-(hydroxymethyl)-diketopiperazine + 2 H2O <=> 3-benzyl-3,6 -bis(cysteinyl)- 6-(hydroxymethyl)-diketopiperazine + 2 glycine  (cytosol)
   Genes: (bin_023_contig109_2692_3075_+) or (bin_023_contig109_1708_2292_+) or (bin_023_contig79_74744_75985_-)

200. site-specific DNA-methyltransferase (adenine-specific)
   S-adenosyl-L-methionine + an adenine in DNA => S-adenosyl-L-homocysteine + an N6-methyladenine in DNA + H+  (cytosol)
   Genes: (bin_023_contig57_74784_75602_+) or (bin_023_contig73_30484_30717_+) or (bin_023_contig73_30781_31416_+)

201. RXN-18737
   an N1-methyladenine in DNA + 2-oxoglutarate + dioxygen => an adenine in DNA + CO2 + formaldehyde + succinate  (cytosol)
   Genes: (bin_023_contig56_36053_36523_-) or (bin_023_contig56_36544_36774_-)

202. DNA oxidative demethylase
   a methylated nucleobase within DNA + dioxygen + 2-oxoglutarate => a nucleobase within DNA + CO2 + formaldehyde + succinate  (cytosol)
   Genes: (bin_023_contig56_36053_36523_-) or (bin_023_contig56_36544_36774_-)

203. RXN0-984
   N1-methyladenine + dioxygen + 2-oxoglutarate => adenine + CO2 + formaldehyde + succinate  (cytosol)
   Genes: (bin_023_contig56_36053_36523_-) or (bin_023_contig56_36544_36774_-)

204. RXN-15139
   adenine + 2 hydroxyl radical => isoguanine + H2O  (cytosol)

205. RXN-18739
   1-methyl-dAMP + 2-oxoglutarate + dioxygen => dAMP + formaldehyde + succinate + CO2  (cytosol)
   Genes: (bin_023_contig56_36053_36523_-) or (bin_023_contig56_36544_36774_-)

206. RXN0-7280
   1-methyl-dATP + 2-oxoglutarate + dioxygen => dATP + formaldehyde + succinate + CO2  (cytosol)
   Genes: (bin_023_contig56_36053_36523_-) or (bin_023_contig56_36544_36774_-)

207. RXN0-7090
   a [50S ribosomal subunit protein L16]-L-arginine81 + 2-oxoglutarate + dioxygen => a [50S ribosomal subunit protein L16]-(3R)-3-hydroxy-L-arginine81 + succinate + CO2  (cytosol)
   Genes: (bin_023_contig93_18128_19249_+) or (bin_023_contig55_59180_60301_+)

208. RXN-20037
   L-cysteine + a carboxy-adenylated-[ThiS sulfur-carrier protein] + a reduced two electron carrier => L-alanine + a thiocarboxylated-[ThiS sulfur-carrier protein] + AMP + an oxidized electron carrier + 2 H+  (cytosol)
   Genes: (bin_023_contig62_7973_8350_+) or (bin_023_contig62_7143_7976_+) or (bin_023_contig16_9982_10629_-) or (bin_023_contig16_10665_11000_-)

209. RXN-6081
   (S)-2-acetolactate + an oxidized electron carrier + H+ => diacetyl + CO2 + a reduced two electron carrier  (cytosol)

210. RXN0-5063
   2 S-adenosyl-L-methionine + N6-(3-methylbut-2-en-1-yl)-adenosine37 in tRNA + a sulfurated + a reduced two electron carrier => 2-(methylsulfanyl)-N6-prenyladenosine37 in tRNA + S-adenosyl-L-homocysteine + an unsulfurated + 5'-deoxyadenosine + L-methionine + an oxidized electron carrier + 2 H+  (cytosol)
   Genes: bin_023_contig15_5527_6951_+

211. RXN-20697
   a [glutathione-S-transferase]-L-cysteine + glutathione + an oxidized electron carrier => a [glutathione-S-transferase]-(glutathion-S-yl)-L-cysteine + a reduced two electron carrier  (cytosol)

212. RXN-14480
   S-adenosyl-L-methionine + N6-(3-methylbut-2-en-1-yl)-adenosine37 in tRNA + a sulfurated + a reduced two electron carrier => N6-(3-methylbut-2-en-1-yl)-2-thioadenosine37 in tRNA + an unsulfurated + 5'-deoxyadenosine + L-methionine + an oxidized electron carrier + H+  (cytosol)

213. catalase-peroxidase
   a reduced two electron carrier + hydrogen peroxide <=> an oxidized electron carrier + 2 H2O  (cytosol)
   Genes: (bin_023_contig82_5067_5642_-) or (bin_023_contig82_6088_6726_-) or (bin_023_contig96_56743_57525_+) or (bin_023_contig82_4582_4995_-) or (bin_023_contig96_57518_58579_+) or (bin_023_contig82_5741_6097_-) or (bin_023_contig96_58603_58974_+)

214. RXN-14481
   S-adenosyl-L-methionine + N6-(3-methylbut-2-en-1-yl)-2-thioadenosine37 in tRNA => 2-(methylsulfanyl)-N6-prenyladenosine37 in tRNA + S-adenosyl-L-homocysteine + H+  (cytosol)

215. FRMsr
   L-methionine + an oxidized thioredoxin + H2O <=> L-methionine-(R)-S-oxide + a reduced thioredoxin  (cytosol)
   Genes: bin_023_contig55_68772_69278_-

216. ADPREDUCT-RXN
   a ribonucleoside diphosphate + a reduced thioredoxin => a 2'-deoxyribonucleoside 5'-diphosphate + an oxidized thioredoxin + H2O  (cytosol)
   Genes: (bin_023_contig87_5864_6826_-) or (bin_023_contig87_7110_9017_-)

217. RXN-18703
   a [3-mercaptopyruvate sulfurtransferase]-S-sulfanyl-L-cysteine + a reduced thioredoxin => a [3-mercaptopyruvate sulfurtransferase]-L-cysteine + hydrogen sulfide + an oxidized thioredoxin  (cytosol)

218. RXN-18702
   2-oxo-3-sulfanylpropanoate + a [3-mercaptopyruvate sulfurtransferase]-L-cysteine => a [3-mercaptopyruvate sulfurtransferase]-S-sulfanyl-L-cysteine + pyruvate  (cytosol)

219. RXN0-267
   a reduced thioredoxin + hydrogen peroxide => an oxidized thioredoxin + 2 H2O  (cytosol)
   Genes: bin_023_contig11_4821_5477_+

220. RXN-22616
   a [1-Cys-peroxiredoxin]-S-hydroxy-L-cysteine + a reduced thioredoxin => a [1-Cys-peroxiredoxin]-L-cysteine + an oxidized thioredoxin + H2O  (cytosol)

221. RXN-22618
   hydrogen peroxide + a [1-Cys-peroxiredoxin]-L-cysteine => a [1-Cys-peroxiredoxin]-S-hydroxy-L-cysteine + H2O  (cytosol)

222. RXN-20695
   a [1-Cys-peroxiredoxin]-S-hydroxy-L-cysteine + a [glutathione-S-transferase]-(glutathion-S-yl)-L-cysteine + a reduced two electron carrier => a [1-Cys-peroxiredoxin]-(glutathion-S-yl)-L-cysteine + a [glutathione-S-transferase]-L-cysteine + H2O + an oxidized electron carrier  (cytosol)

223. RXN-20696
   a [1-Cys-peroxiredoxin]-(glutathion-S-yl)-L-cysteine + glutathione => a [1-Cys-peroxiredoxin]-L-cysteine + glutathione disulfide  (cytosol)

224. RXN-20694
   an organic hydroperoxide + a [1-Cys-peroxiredoxin]-L-cysteine => a [1-Cys-peroxiredoxin]-S-hydroxy-L-cysteine + an alcohol  (cytosol)

225. RXN0-267
   a reduced thioredoxin + hydrogen peroxide => an oxidized thioredoxin + 2 H2O  (cytosol)
   Genes: bin_023_contig11_4821_5477_+

226. RXN0-5468
   a reduced thioredoxin + a [2-Cys peroxiredoxin] with a disulfide bond => an oxidized thioredoxin + a [2-Cys peroxiredoxin] with reduced L-cysteine residues  (cytosol)

227. RXN-22619
   a [2-Cys peroxiredoxin] with reduced L-cysteine residues + hydrogen peroxide => a [2-Cys peroxiredoxin] with hydroxylated L-cysteine + H2O  (cytosol)

228. RXN-19954
   a [2-Cys peroxiredoxin] with hydroxylated L-cysteine => a [2-Cys peroxiredoxin] with a disulfide bond + H2O  (cytosol)

229. RXN-20688
   a reduced glutaredoxin + a [2-Cys peroxiredoxin] with a disulfide bond => an oxidized glutaredoxin + a [2-Cys peroxiredoxin] with reduced L-cysteine residues  (cytosol)

230. glutaredoxin reductase (glutathione)
   2 glutathione + an oxidized glutaredoxin => glutathione disulfide + a reduced glutaredoxin  (cytosol)

231. RXN-20687
   a reduced glutaredoxin + an organic hydroperoxide => an oxidized glutaredoxin + H2O + an alcohol  (cytosol)
   Genes: bin_023_contig11_4821_5477_+

232. RXN-19953
   a [2-Cys peroxiredoxin] with reduced L-cysteine residues + an organic hydroperoxide => a [2-Cys peroxiredoxin] with hydroxylated L-cysteine + an alcohol  (cytosol)

233. RXN-20692
   a [2-Cys peroxiredoxin] with a disulfide bond + a reduced => a [2-Cys peroxiredoxin] with reduced L-cysteine residues + an oxidized  (cytosol)

234. RXN-20689
   a [lipoyl-carrier protein]-N6-[(R)-dihydrolipoyl]-L-lysine + a [2-Cys peroxiredoxin] with a disulfide bond => a [lipoyl-carrier protein]-N6-[(R)-lipoyl]-L-lysine + a [2-Cys peroxiredoxin] with reduced L-cysteine residues  (cytosol)

235. RXN0-5468
   a reduced thioredoxin + an organic hydroperoxide => an oxidized thioredoxin + H2O + an alcohol  (cytosol)
   Genes: bin_023_contig11_4821_5477_+

236. 1.11.1.15-RXN
   a reduced thioredoxin + an organic hydroperoxide => an oxidized thioredoxin + H2O + an alcohol  (cytosol)
   Genes: bin_023_contig11_4821_5477_+

237. RXN0-7187
   L-methionine + hydrogen peroxide => L-methionine-(S)-S-oxide + H2O  (cytosol)

238. RXN0-7188
   L-methionine + hydrogen peroxide => L-methionine-(R)-S-oxide + H2O  (cytosol)

239. L-methionine S-oxide reductase (H2O2)
   L-methionine + hydrogen peroxide => L-methionine S-oxide + H2O  (cytosol)

240. RXN-12587
   an [L-cysteine desulfurase]-S-sulfanyl-L-cysteine + an unsulfurated <=> an [L-cysteine desulfurase]-L-cysteine + a sulfurated  (cytosol)

241. RXN-14382
   an [L-cysteine desulfurase]-S-sulfanyl-L-cysteine + a [ThiI sulfur-carrier protein]-L-cysteine <=> an [L-cysteine desulfurase]-L-cysteine + a [ThiI sulfur-carrier protein]-S-sulfanyl-L-cysteine  (cytosol)

242. bioB
   2 S-adenosyl-L-methionine + a sulfurated + dethiobiotin + 2 a reduced [2Fe-2S] ferredoxin => an unsulfurated + biotin + 2 5'-deoxyadenosine + 2 L-methionine + 2 an oxidized [2Fe-2S] ferredoxin  (cytosol)
   Genes: bin_023_contig39_58535_59569_+

243. RXN0-7192
   biotin + ATP + H+ => biotinyl-5'-adenylate + diphosphate  (cytosol)

244. RXN-22002
   a [biotin carboxyl-carrier protein]-L-lysine + biotinyl-5'-adenylate => a [biotin carboxyl-carrier protein]-N6-biotinyl-L-lysine + AMP + 2 H+  (cytosol)

245. RXN0-6359
   a sulfurated + hydrogen cyanide => an unsulfurated + thiocyanate + H+  (cytosol)
   Genes: (bin_023_contig71_934_1365_+) or (bin_023_contig57_23363_23809_+)

246. RXN-18232
   thiocyanate <=> isothiocyanate  (cytosol)

247. RXN0-6366
   2 S-adenosyl-L-methionine + a [ribosomal protein S12] L-aspartate89 + a sulfurated + a reduced two electron carrier => a [ribosomal protein S12]-3-methylsulfanyl-L-aspartate89 + S-adenosyl-L-homocysteine + an unsulfurated + L-methionine + 5'-deoxyadenosine + an oxidized electron carrier + 2 H+  (cytosol)
   Genes: bin_023_contig85_11825_13153_+

248. RXN-16820
   a uridine34 in tRNA + a [protein]-S-sulfanyl-L-cysteine + ATP + a reduced two electron carrier => a 2-thiouridine34 in tRNA + a [protein]-L-cysteine + AMP + diphosphate + an oxidized electron carrier + H+  (cytosol)
   Genes: bin_023_contig55_53513_54490_+

249. RXN-17824
   an O4-methylthymine in DNA + a [protein]-L-cysteine <=> a thymine in DNA + a [protein]-S-methyl-L-cysteine  (cytosol)
   Genes: (bin_023_contig93_9401_10000_-) or (bin_023_contig93_10015_10572_-) or (bin_023_contig56_36784_37779_-) or (bin_023_contig78_6347_6883_+)

250. 6-O-methylguanine-DNA methyltransferase
   an O6-methylguanine in DNA + a [protein]-L-cysteine => a guanine in DNA + a [protein]-S-methyl-L-cysteine  (cytosol)
   Genes: (bin_023_contig93_9401_10000_-) or (bin_023_contig93_10015_10572_-) or (bin_023_contig56_36784_37779_-) or (bin_023_contig78_6347_6883_+)

251. RXN-20150
   a 3-oxoacyl-CoA + a [protein]-L-cysteine => a [protein] S-acyl-L-cysteine + acetyl-CoA  (cytosol)

252. RXN-20152
   a [protein] S-acyl-L-cysteine + CoA => a [protein]-L-cysteine + an acyl-CoA  (cytosol)

253. acyl-CoA hydrolase
   an acyl-CoA + H2O => CoA + a carboxylate + H+  (cytosol)
   Genes: (bin_023_contig67_4130_4546_+) or (bin_023_contig67_13229_13531_-) or (bin_023_contig67_13465_14091_-)

254. rxn11487
   4-imidazolone-5-propanoate + dioxygen + H2O + a reduced two electron carrier => 4-oxoglutaramate + ammonium + formate + an oxidized electron carrier  (cytosol)

255. rxn00201
   4-oxoglutaramate + H2O => 2-oxoglutarate + ammonium  (cytosol)

256. RXN-11484
   a pimeloyl-[acp] + L-alanine + H+ => (8S)-8-amino-7-oxononanoate + CO2 + a soluble [acyl-carrier protein]  (cytosol)
   Genes: (bin_023_contig39_59575_60954_+) or (bin_023_contig92_34119_35369_-)

257. Acyl-homoserine-lactone synthase
   S-adenosyl-L-methionine + a 3-oxooctanoyl-[acp] <=> a soluble [acyl-carrier protein] + S-methyl-5'-thioadenosine + AAI-1 + H+  (cytosol)
   Genes: bin_023_contig24_35293_35583_-

258. N-butyryl-L-homoserine lactone synthase
   S-adenosyl-L-methionine + a butanoyl-[acp] <=> a soluble [acyl-carrier protein] + S-methyl-5'-thioadenosine + PAI-1-2 + H+  (cytosol)
   Genes: bin_023_contig24_35293_35583_-

259. N-(3-oxo-dodecanoyl)-L-homoserine lactone synthase
   S-adenosyl-L-methionine + a 3-oxododecanoyl-[acp] <=> a soluble [acyl-carrier protein] + S-methyl-5'-thioadenosine + PAI-1 + H+  (cytosol)
   Genes: bin_023_contig24_35293_35583_-

260. Acyl-homoserine-lactone synthase
   S-adenosyl-L-methionine + a (3R)-3-hydroxybutanoyl-[acp] <=> a soluble [acyl-carrier protein] + S-methyl-5'-thioadenosine + HAI-1 + H+  (cytosol)
   Genes: bin_023_contig24_35293_35583_-

261. Acyl-homoserine-lactone synthase
   S-adenosyl-L-methionine + a 3-oxohexanoyl-[acp] <=> a soluble [acyl-carrier protein] + S-methyl-5'-thioadenosine + VAI-1 + H+  (cytosol)
   Genes: bin_023_contig24_35293_35583_-

262. Acyl-homoserine-lactone synthase
   S-adenosyl-L-methionine + an octanoyl-[acp] <=> a soluble [acyl-carrier protein] + S-methyl-5'-thioadenosine + VAI-1-2 + H+  (cytosol)
   Genes: bin_023_contig24_35293_35583_-

263. MYRPALMTRAN-RXN
   a myristoyl-[acp] + Kdo2-(palmitoleoyl)-lipid IVA <=> (Kdo)2-lipid A, cold adapted + a soluble [acyl-carrier protein]  (cytosol)
   Genes: bin_023_contig55_93275_94147_-

264. medium-chain fatty acid-CoA ligase
   (3R)-3-isocyanylbutanoate + a soluble [acyl-carrier protein] + ATP => a (3R)-3-isocyanylbutanoyl-[acp] + AMP + diphosphate  (cytosol)
   Genes: (bin_023_contig103_5265_5687_+) or (bin_023_contig103_6522_6929_+) or (bin_023_contig103_5687_5881_+) or (bin_023_contig103_5981_6511_+) or (bin_023_contig103_5884_6021_+)

265. medium-chain fatty acid-CoA ligase
   a (3R)-3-isocyanyl-fatty acid + a soluble [acyl-carrier protein] + ATP => a (3R)-3-isocyanyl-fatty acyl-[acp] + AMP + diphosphate  (cytosol)
   Genes: (bin_023_contig103_5265_5687_+) or (bin_023_contig103_6522_6929_+) or (bin_023_contig103_5687_5881_+) or (bin_023_contig103_5981_6511_+) or (bin_023_contig103_5884_6021_+)

266. medium-chain fatty acid-CoA ligase
   a (2E)-unsaturated fatty acid + a soluble [acyl-carrier protein] + ATP => a (2E)-unsaturated fatty acyl-[acp] + AMP + diphosphate  (cytosol)
   Genes: (bin_023_contig103_5265_5687_+) or (bin_023_contig103_6522_6929_+) or (bin_023_contig103_5687_5881_+) or (bin_023_contig103_5981_6511_+) or (bin_023_contig103_5884_6021_+)

267. RXN-22670
   ((R)-3-isocyanylbutanoyl)adenylate + a soluble [acyl-carrier protein] => a (3R)-3-isocyanylbutanoyl-[acp] + AMP + H+  (cytosol)

268. palmitoleoyl ACP-dependent acyltransferase
   a palmitoleoyl-[acp] + α-Kdo-(2->4)-α-Kdo-(2->6)-lipid IVA (E. coli) <=> Kdo2-(palmitoleoyl)-lipid IVA + a soluble [acyl-carrier protein]  (cytosol)
   Genes: (bin_023_contig55_43821_44516_+) or (bin_023_contig70_10185_10739_+) or (bin_023_contig55_44569_44787_+)

269. 6-Carboxyhexanoyl-CoA:L-alanine C-carboxyhexanoyltransferase
   H+ + pimeloyl-CoA + L-alanine => CO2 + CoA + (8S)-8-amino-7-oxononanoate  (cytosol)
   Genes: (bin_023_contig39_59575_60954_+) or (bin_023_contig92_34119_35369_-)

270. L-Alanine racemase
   L-alanine <=> D-alanine  (cytosol)

271. D-AlanineD-Alanine ligase (ADP-forming)
   2 D-alanine + ATP => H+ + D-alanyl-D-alanine + phosphate + ADP  (cytosol)
   Genes: bin_023_contig92_30170_31294_-

272. RXN-18014
   ATP + D-alanine + a holo [D-alanyl carrier protein] => a D-alanyl-[D-alanyl carrier protein] + AMP + diphosphate  (cytosol)
   Genes: (bin_023_contig93_11674_11898_-) or (bin_023_contig93_11914_13347_-)

273. RXN-18011
   D-alanine + ATP + H+ => (D-alanyl)adenylate + diphosphate  (cytosol)

274. RXN-18012
   a holo [D-alanyl carrier protein] + (D-alanyl)adenylate => a D-alanyl-[D-alanyl carrier protein] + AMP + H+  (cytosol)

275. L-Serine hydro-lyase (adding indoleglycerol-phosphate)
   (1S,2R)-1-C-(indol-3-yl)glycerol 3-phosphate + L-serine => L-tryptophan + H2O + D-glyceraldehyde 3-phosphate  (cytosol)
   Genes: bin_023_contig9_101_343_-

276. serine 3-dehydrogenase
   L-serine + NADP+ => 2-aminoacetaldehyde + NADPH + CO2  (cytosol)
   Genes: (bin_023_contig35_17271_17786_+) or (bin_023_contig64_12512_13189_+)

277. L-serine:NADP+ 3-oxidoreductase
   L-serine + NADP+ => 3-oxo-L-alanine + NADPH + H+  (cytosol)

278. rxn04645
   3-oxo-L-alanine + H+ => 2-aminoacetaldehyde + CO2  (cytosol)

279. L-serine ammonia-lyase
   L-serine => pyruvate + ammonium  (cytosol)
   Genes: bin_023_contig23_69129_70511_-

280. glutathione transferase
   2,3,5,6-tetrachlorohydroquinone + 2 glutathione => 2,3,6-trichlorohydroquinone + chloride + glutathione disulfide  (cytosol)
   Genes: bin_023_contig69_72944_73930_-

281. RXN-18407
   2,3,6-trichlorohydroquinone + glutathione => 2,6-dichloro-3-(glutathion-S-yl)-hydroquinone + chloride  (cytosol)
   Genes: (bin_023_contig81_30010_30228_+) or (bin_023_contig81_29696_29935_+) or (bin_023_contig69_72944_73930_-) or (bin_023_contig85_9811_10428_+)

282. RXN-18403
   2,6-dichloro-3-(glutathion-S-yl)-hydroquinone + glutathione => H+ + 2,6-dichlorohydroquinone + glutathione disulfide  (cytosol)
   Genes: (bin_023_contig23_36768_37790_-) or (bin_023_contig69_72944_73930_-)

283. RXN-19040
   S-sulfanylglutathione + sulfite + H+ <=> glutathione + thiosulfate  (cytosol)
   Genes: (bin_023_contig71_934_1365_+) or (bin_023_contig57_23363_23809_+)

284. RXN-18406
   2,3,5-trichloro-6-(glutathion-S-yl)-hydroquinone + glutathione => 2,3,6-trichlorohydroquinone + glutathione disulfide + H+  (cytosol)
   Genes: (bin_023_contig23_36768_37790_-) or (bin_023_contig69_72944_73930_-)

285. RXN-18402
   2-(glutathion-S-yl)-hydroquinone + glutathione => hydroquinone + glutathione disulfide  (cytosol)
   Genes: (bin_023_contig23_36768_37790_-) or (bin_023_contig69_72944_73930_-)

286. RXN0-7010
   6-(glutathion-S-yl)-2-methylhydroquinone + glutathione => toluquinol + glutathione disulfide  (cytosol)
   Genes: (bin_023_contig23_36768_37790_-) or (bin_023_contig69_72944_73930_-)

287. RXN-19611
   glutathione + 2,2-dichloroacetate => S-(2-chlorocarboxymethyl)-glutathione + chloride + H+  (cytosol)
   Genes: (bin_023_contig81_30010_30228_+) or (bin_023_contig81_29696_29935_+) or (bin_023_contig69_72944_73930_-) or (bin_023_contig85_9811_10428_+)

288. RXN-19612
   S-(2-chlorocarboxymethyl)-glutathione + H2O => glyoxylate + glutathione + chloride + H+  (cytosol)

289. RXN-18405
   2,3,5,6-tetrachlorohydroquinone + glutathione + H+ => 2,3,5-trichloro-6-(glutathion-S-yl)-hydroquinone + chloride  (cytosol)
   Genes: (bin_023_contig81_30010_30228_+) or (bin_023_contig81_29696_29935_+) or (bin_023_contig69_72944_73930_-) or (bin_023_contig85_9811_10428_+)

290. RXN-20693
   2 glutathione + an organic hydroperoxide => glutathione disulfide + H2O + an alcohol  (cytosol)
   Genes: bin_023_contig11_4821_5477_+

291. Glycolate:NADP+ oxidoreductase
   glyoxylate + NADPH + H+ => glycolate + NADP+  (cytosol)
   Genes: bin_023_contig79_10267_11046_-

292. sn-glycerol 3-phosphate:ubiquinone oxidoreductase
   ubiquinone-6 + sn-glycerol 3-phosphate => ubiquinol-6 + glycerone phosphate  (cytosol)
   Genes: (bin_023_contig90_61798_62421_+) or (bin_023_contig57_13516_14337_-) or (bin_023_contig90_61482_61808_+) or (bin_023_contig90_60146_61471_+) or (bin_023_contig57_12724_13209_-) or (bin_023_contig90_63051_63377_+) or (bin_023_contig90_63242_64174_+)

293. glycerol-3-phosphate dehydrogenase (ubiquinone-8)
   sn-glycerol 3-phosphate + ubiquinone-8 => ubiquinol-8 + glycerone phosphate  (cytosol)
   Genes: (bin_023_contig90_61798_62421_+) or (bin_023_contig57_13516_14337_-) or (bin_023_contig90_61482_61808_+) or (bin_023_contig90_60146_61471_+) or (bin_023_contig57_12724_13209_-) or (bin_023_contig90_63051_63377_+) or (bin_023_contig90_63242_64174_+)

294. CTP:sn-glycerol-3-phosphate cytidylyltransferase
   sn-glycerol 3-phosphate + CTP + H+ => CDP-glycerol + diphosphate  (cytosol)
   Genes: (bin_023_contig70_61384_61800_-) or (bin_023_contig45_108931_109101_+) or (bin_023_contig45_108710_108880_+)

295. CDPglycerol:poly(glycerophosphate) glycerophosphotransferase
   Gro-P-β-D-ManNAc-(1→4)-α-D-GlcNAc-PP-Und + CDP-glycerol => (Gro-P)n-Gro-P-ManNAc-GlcNAc-PP-undecaprenol + CMP  (cytosol)
   Genes: (bin_023_contig70_51943_52998_-) or (bin_023_contig70_53087_55216_-) or (bin_023_contig45_109179_109553_+) or (bin_023_contig70_61803_63089_-)

296. protein-disulfide reductase (NAD(P))
   a protein with a disulfide bond + NAD(P)H + H+ => a protein with reduced L-cysteine residues + NAD(P)+  (cytosol)
   Genes: (bin_023_contig93_19843_20424_-) or (bin_023_contig93_19283_19900_-) or (bin_023_contig90_2534_2860_+) or (bin_023_contig69_59122_59673_-) or (bin_023_contig69_57939_59084_-) or (bin_023_contig52_13441_13899_-)

297. phosphogluconate dehydrogenase [NAD(P)+-dependent, decarboxylating]
   D-gluconate 6-phosphate + NAD(P)+ <=> D-ribulose 5-phosphate + CO2 + NAD(P)H  (cytosol)
   Genes: bin_023_contig26_3724_5127_+

298. D-Glycerate:NADP+ 2-oxidoreductase
   D-glycerate + NAD(P)+ <=> hydroxypyruvate + NAD(P)H + H+  (cytosol)
   Genes: bin_023_contig79_10267_11046_-

299. hydroxypyruvate reductase (NADP+)
   D-glycerate + NADP+ <=> H+ + hydroxypyruvate + NADPH  (cytosol)
   Genes: bin_023_contig79_10267_11046_-

300. D-Glycerate:NADP+ 2-oxidoreductase
   D-glycerate + NAD+ <=> H+ + hydroxypyruvate + NADH  (cytosol)
   Genes: (bin_023_contig85_22606_22980_-) or (bin_023_contig85_23022_23225_-) or (bin_023_contig85_22188_22625_-)

301. D-Arabinose-5-phosphate ketol-isomerase
   aldehydo-D-arabinose 5-phosphate <=> D-ribulose 5-phosphate  (cytosol)
   Genes: bin_023_contig101_16061_17047_-

302. ATP:D-ribulose-5-phosphate 1-phosphotransferase
   D-ribulose 5-phosphate + ATP <=> H+ + D-ribulose-1,5-bisphosphate + ADP  (cytosol)
   Genes: (bin_023_contig57_97756_98625_-) or (bin_023_contig45_88490_89131_+)

303. rxn11040
   D-gluconate 6-phosphate + NAD+ <=> D-ribulose 5-phosphate + CO2 + NADH  (cytosol)
   Genes: bin_023_contig26_3724_5127_+

304. RXN-14819
   D-glucopyranose 6-phosphate + NAD(P)+ => 6-phospho D-glucono-1,5-lactone + NAD(P)H + H+  (cytosol)
   Genes: bin_023_contig55_86569_88050_-

305. protein-disulfide reductase
   a [disulfide-bond carrier protein] carrying a disulfide bond + a protein with reduced L-cysteine residues => a [disulfide-bond carrier protein] with reduced L-cysteine residues + a protein with a disulfide bond  (cytosol)
   Genes: (bin_023_contig69_59122_59673_-) or (bin_023_contig90_2534_2860_+) or (bin_023_contig52_13441_13899_-) or (bin_023_contig69_57939_59084_-)

306. RXN1YI0-23
   4 H+ [extracellular] + dioxygen [extracellular] + 2 a plastoquinol [cytosol] => 4 H+ [cytosol] + 2 H2O [extracellular] + 2 a plastoquinone [cytosol]

307. RXN1YI0-16
   H+ [extracellular] + NADH [extracellular] + a plastoquinone [cytosol] => NAD+ [extracellular] + a plastoquinol [cytosol]
   Genes: (bin_023_contig45_56382_56837_-) or (bin_023_contig45_56864_57232_-)

308. RXN1YI0-14
   succinate [extracellular] + a plastoquinone [cytosol] => fumarate [extracellular] + a plastoquinol [cytosol]
   Genes: (bin_023_contig45_33572_34375_+) or (bin_023_contig70_26724_27968_-) or (bin_023_contig29_28335_29021_+) or (bin_023_contig29_30600_30749_+) or (bin_023_contig29_29526_29894_+) or (bin_023_contig29_30083_30220_+) or (bin_023_contig29_29159_29521_+) or (bin_023_contig29_30758_30994_+) or (bin_023_contig45_32327_32704_+) or (bin_023_contig56_33558_35072_+) or (bin_023_contig29_30271_30588_+) or (bin_023_contig29_28057_28338_+) or (bin_023_contig111_27692_29056_-) or (bin_023_contig29_31010_31330_+) or (bin_023_contig111_27372_27680_-) or (bin_023_contig45_34327_34809_+) or (bin_023_contig45_34826_35542_+) or (bin_023_contig45_33045_33554_+) or (bin_023_contig111_27157_27345_-) or (bin_023_contig70_28052_28234_-)

309. RXN1YI0-24
   fumarate [extracellular] + 2 H+ [extracellular] + 2 e- [cytosol] => succinate [extracellular]

310. RXN-12648
   a plastoquinone [cytosol] + 2 e- [cytosol] + 2 H+ [extracellular] => a plastoquinol [cytosol]

311. Adrenodoxin reductase
   a reduced flavodoxin + NADP+ <=> an oxidized flavodoxin + NADPH + H+  (cytosol)
   Genes: bin_023_contig54_37060_37806_+

312. RXN-14207
   phosphoenolpyruvate + dGDP + H+ => pyruvate + dGTP  (cytosol)
   Genes: (bin_023_contig55_90688_91032_+) or (bin_023_contig16_6226_6606_+) or (bin_023_contig16_7480_7713_+) or (bin_023_contig55_89489_90685_+) or (bin_023_contig16_6620_7177_+)

313. RXN-14117
   phosphoenolpyruvate + GDP + H+ => pyruvate + GTP  (cytosol)
   Genes: (bin_023_contig55_90688_91032_+) or (bin_023_contig16_6226_6606_+) or (bin_023_contig16_7480_7713_+) or (bin_023_contig55_89489_90685_+) or (bin_023_contig16_6620_7177_+)

314. phosphoenolpyruvate sugar phosphotransferase enzyme I
   phosphoenolpyruvate + an [HPr]-L-histidine => pyruvate + an [HPr protein]-Nπ-phospho-L-histidine  (cytosol)
   Genes: (bin_023_contig83_179830_180810_-) or (bin_023_contig83_180831_182075_-) or (bin_023_contig56_49504_49761_+) or (bin_023_contig56_49809_51683_+)

315. RXN-15164
   an [HPr protein]-Nπ-phospho-L-histidine [cytosol] + α-D-mannopyranose [extracellular] => α-D-mannopyranose 6-phosphate [cytosol] + an [HPr]-L-histidine [cytosol]
   Genes: (bin_023_contig76_4432_4734_-) or (bin_023_contig76_2607_3002_-) or (bin_023_contig76_4196_4432_-) or (bin_023_contig96_23414_23854_-) or (bin_023_contig68_337_489_+) or (bin_023_contig96_22912_23334_-)

316. D-mannitol PTS permease
   an [HPr protein]-Nπ-phospho-L-histidine [cytosol] + D-mannitol [extracellular] <=> D-mannitol 1-phosphate [cytosol] + an [HPr]-L-histidine [cytosol]
   Genes: bin_023_contig79_31313_33211_+

317. RXN-17355
   a [PTS enzyme I]-Nπ-phospho-L-histidine + an [HPr]-L-histidine => a [PTS enzyme I]-L-histidine + an [HPr protein]-Nπ-phospho-L-histidine  (cytosol)

318. RXN-15087
   an [HPr protein]-Nπ-phospho-L-histidine [cytosol] + D-mannose [extracellular] => D-mannose 6-phosphate [cytosol] + an [HPr]-L-histidine [cytosol]
   Genes: (bin_023_contig76_4432_4734_-) or (bin_023_contig76_2607_3002_-) or (bin_023_contig76_4196_4432_-) or (bin_023_contig96_23414_23854_-) or (bin_023_contig68_337_489_+) or (bin_023_contig96_22912_23334_-)

319. RXN-21080
   phosphoenolpyruvate + an [HPr]-L-histidine => an [HPr protein]-Nπ-phospho-L-histidine + pyruvate  (cytosol)

320. RXN-15162
   an [HPr protein]-Nπ-phospho-L-histidine [cytosol] + aldehydo-D-mannose [extracellular] => aldehydo-D-mannose 6-phosphate [cytosol] + an [HPr]-L-histidine [cytosol]
   Genes: (bin_023_contig76_4432_4734_-) or (bin_023_contig76_2607_3002_-) or (bin_023_contig76_4196_4432_-) or (bin_023_contig96_23414_23854_-) or (bin_023_contig68_337_489_+) or (bin_023_contig96_22912_23334_-)

321. RXN-15165
   an [HPr protein]-Nπ-phospho-L-histidine [cytosol] + β-D-mannopyranose [extracellular] => β-D-mannopyranose 6-phosphate [cytosol] + an [HPr]-L-histidine [cytosol]
   Genes: (bin_023_contig76_4432_4734_-) or (bin_023_contig76_2607_3002_-) or (bin_023_contig76_4196_4432_-) or (bin_023_contig96_23414_23854_-) or (bin_023_contig68_337_489_+) or (bin_023_contig96_22912_23334_-)

322. RXN-14815
   α-D-mannopyranose 6-phosphate <=> β-D-mannopyranose 6-phosphate  (cytosol)

323. D-glucosamine transport via PEP:Pyr PTS
   an [HPr protein]-Nπ-phospho-L-histidine [cytosol] + D-glucosamine [extracellular] => D-glucosamine 6-phosphate [cytosol] + an [HPr]-L-histidine [cytosol]
   Genes: (bin_023_contig76_4432_4734_-) or (bin_023_contig76_2607_3002_-) or (bin_023_contig76_4196_4432_-) or (bin_023_contig96_23414_23854_-) or (bin_023_contig68_337_489_+) or (bin_023_contig96_22912_23334_-)

324. RXN-16424
   a phosphorylated phosphoglucosamine mutase + D-glucosamine 6-phosphate <=> glucosamine 1,6-diphosphate + a phosphoglucosamine mutase  (cytosol)

325. RXN0-7139
   glucosamine 1,6-diphosphate + a phosphoglucosamine mutase <=> α-D-glucosamine 1-phosphate + a phosphorylated phosphoglucosamine mutase  (cytosol)

326. RXN-15152
   an [HPr protein]-Nπ-phospho-L-histidine [cytosol] + α-D-fructofuranose [extracellular] => α-D-fructofuranose 1-phosphate [cytosol] + an [HPr]-L-histidine [cytosol]
   Genes: (bin_023_contig109_48417_48572_+) or (bin_023_contig109_46255_46929_+) or (bin_023_contig109_45926_46258_+) or (bin_023_contig109_48587_48832_+) or (bin_023_contig109_47919_48347_+)

327. RXN-15160
   an [HPr protein]-Nπ-phospho-L-histidine [cytosol] + α-D-cellobiose [extracellular] => α-D-cellobiose 6'-phosphate [cytosol] + an [HPr]-L-histidine [cytosol]
   Genes: (bin_023_contig100_7625_7912_+) or (bin_023_contig56_10947_11249_-) or (bin_023_contig78_33871_34152_+) or (bin_023_contig100_7229_7600_+)

328. RXN-15161
   an [HPr protein]-Nπ-phospho-L-histidine [cytosol] + β-D-cellobiose [extracellular] => β-D-cellobiose 6'-phosphate [cytosol] + an [HPr]-L-histidine [cytosol]
   Genes: (bin_023_contig56_10947_11249_-) or (bin_023_contig100_7229_7600_+) or (bin_023_contig78_33871_34152_+) or (bin_023_contig100_7625_7912_+)